AGORA2 Staphylococcus aureus A8819: Aminosugar metabolism
Organism: Staphylococcus aureus A8819
13 reactions and 16 genes.

1. N-Acetylneuraminate lyase, EC 4.1.3.3
   N-acetylneuraminate => N-acetyl-D-mannosamine + Pyruvate  (cytosol)
   Genes: SMAG_RS08350

2. N-Acetyl-D-Mannosamine Kinase, EC 2.7.1.60
   N-acetyl-D-mannosamine + ATP => N-acetyl-D-mannosamine 6-phosphate(2-) + ADP + proton  (cytosol)
   Genes: SMAG_RS08355

3. N-acetylmannosamine 6-phosphate epimerase, EC 5.1.3.9
   N-acetyl-D-mannosamine 6-phosphate(2-) <=> N-acetyl-D-glucosamine 6-phosphate(2-)  (cytosol)
   Genes: SMAG_RS08365

4. N-Acetylglucosamine-6-Phosphate Deacetylase, EC 3.5.1.25
   N-acetyl-D-glucosamine 6-phosphate(2-) + Water => Acetate + D-Glucosamine 6-phosphate  (cytosol)
   Genes: SMAG_RS12450

5. Glucosamine-6-Phosphate Deaminase, EC 3.5.99.6
   D-Glucosamine 6-phosphate + Water => D-Fructose 6-phosphate + Ammonium  (cytosol)
   Genes: SMAG_RS14970

6. Glutamine-Fructose-6-Phosphate Transaminase, EC 2.6.1.16
   D-Fructose 6-phosphate + L-glutamine => D-Glucosamine 6-phosphate + L-glutamate  (cytosol)
   Genes: 553580.3.2227.peg

7. UDP-N-acetyl-D-glucosamine 2-epimerase (Hydrolysis), EC 3.2.1.183, 5.1.3.14, 5.1.3.7
   Water + UDP-N-acetyl-alpha-D-glucosamine(2-) <=> N-acetyl-D-mannosamine + proton + UDP  (cytosol)
   Genes: SMAG_RS07625 or SMAG_RS15410 or SMAG_RS07580

8. UDP-N-Acetylglucosamine Diphosphorylase, EC 2.7.7.23
   N-Acetyl-D-glucosamine 1-phosphate + proton + UTP => Diphosphate + UDP-N-acetyl-alpha-D-glucosamine(2-)  (cytosol)
   Genes: 553580.3.2529_5_4.peg

9. UDP-N-acetylglucosamine 2-epimerase, EC 5.1.3.14
   UDP-N-acetyl-alpha-D-glucosamine(2-) <=> UDP-N-acetyl-D-mannosamine  (cytosol)
   Genes: SMAG_RS07580 or SMAG_RS15410 or SMAG_RS07625

10. beta-1,4-N-acetylmannosaminyltransferase, EC 2.4.1.187
   UDP-N-acetyl-D-mannosamine + Undecaprenyl diphospho N-acetyl-glucosamine <=> N-Acetyl-beta-D-mannosaminyl-1,4-N-acetyl-D- glucosaminyldiphosphoundecaprenol + proton + UDP  (cytosol)
   Genes: SMAG_RS17255

11. UDP-N-acetyl-D-mannosamine oxidoreductase, EC 1.1.1.336
   Water + 2 Nicotinamide adenine dinucleotide + UDP-N-acetyl-D-mannosamine => 3 proton + 2 Nicotinamide adenine dinucleotide - reduced + UDP-N-acetyl-D-mannosaminouronate  (cytosol)
   Genes: SMAG_RS07620

12. UDP-N-Acetylglucosamine 4-Epimerase, EC 5.1.3.7
   UDP-N-acetyl-alpha-D-glucosamine(2-) <=> UDP-N-acetyl-D-galactosamine(2-)  (cytosol)
   Genes: SMAG_RS07440 or SMAG_RS07615

13. UDP-N-acetylglucosamine 1-carboxyvinyltransferase (EC 2.5.1.7)
   Phosphoenolpyruvate + UDP-N-acetyl-alpha-D-glucosamine(2-) <=> hydrogenphosphate + UDP-N-acetyl-3-O-(1-carboxyvinyl)-D-glucosamine  (cytosol)
   Genes: SMAG_RS15360 or SMAG_RS15475